OptFlux repository model iLB1027_lipid: Cofactor biosynthesis: Regeneration
Organism: an organism that the file does not name
4 reactions and 5 genes.
The model file names no subsystems; reactions are grouped by the subsystem or pathway that their identifiers have in BiGG, VMH, KEGG or MetaCyc, so a group may be only a fragment of its pathway.

1. Ferredoxin/thioredoxin reductase (FTR_h), EC 1.8.7.2
   Thioredoxin disulfide, oxidized + 2 H+ + 2 Ferredoxin (reduced) [2Fe-2S] -> 2 Ferredoxin (oxidized) [2Fe-2S] + Thioredoxin, reduced  (chloroplast)
   Genes: G_303866

2. Ferredoxin:NADP reductase (FRNDPR_m)
   2 Ferredoxin (reduced) [2Fe-2S] + NADP+ + H+ <-> 2 Ferredoxin (oxidized) [2Fe-2S] + NADPH  (mitochondrion)
   Genes: G_304042

3. NADH:ferricytochrome-b5 oxidoreductase (FCYTOB5OXR_c)
   NADH + 2 Ferricytochrome b5 <-> NAD+ + H+ + 2 Ferrocytochrome b5  (cytoplasm)
   Genes: G_300636 or G_305264

4. NADH:ferricytochrome-b5 oxidoreductase (FCYTOB5OXR_m)
   2 Ferricytochrome b5 + NADH <-> 2 Ferrocytochrome b5 + NAD+ + H+  (mitochondrion)
   Genes: G_302658